Transport in Streptococcus sobrinus
Subsystem of 1310.5 (emmamglass/ProbioticsAndWomensHealth), a genome-scale metabolic model of Streptococcus sobrinus. It holds 44 reactions.
The model file names no subsystems; reactions are grouped by the subsystem or pathway that their identifiers have in BiGG, VMH, KEGG or MetaCyc, so a group may be only a fragment of its pathway.

reaction | equation | compartment | EC | gene rule | PMID
Nonpolar-Amino-Acid-Transporting Atpase | L-Proline [extracellular] + H2O [extracellular] + ATP [cytosol] => ADP [cytosol] + Phosphate [cytosol] + H+ [cytosol] + L-Proline [cytosol] | several | 3.6.3.22 | - | -
JM_Cre_733 | Oxaloacetate [extracellular] + H+ [extracellular] + Citrate [extracellular] <=> Oxaloacetate [cytosol] + H+ [cytosol] + Citrate [cytosol] | several | - | - | -
Biotin ABC transporter | BIOT [extracellular] + H2O [extracellular] + ATP [cytosol] => ADP [cytosol] + Phosphate [cytosol] + H+ [cytosol] + BIOT [cytosol] | several | - | - | -
Oxaloacetate Decarboxylase (na pump) | 2 Na+ [extracellular] + Oxaloacetate [extracellular] + H+ [extracellular] <=> 2 Na+ [cytosol] + CO2 [cytosol] + Pyruvate [cytosol] | several | - | - | -
Light_rxn_2 | 3 Phosphate [extracellular] + 3 ADP [cytosol] + 14 H+ [extracellular] <=> 3 H2O [cytosol] + 3 ATP [cytosol] + 11 H+ [cytosol] | several | - | - | -
Sulfite Reductase (methylmenaquinone) | Sulfite [extracellular] + 3 methymenaquinol 7 [extracellular] <=> 3 methylmenaquinone 7 [cytosol] + 3 H2O [cytosol] + H2S [cytosol] | several | - | - | -
Tetrathionate Reductase | Tetrathionate [extracellular] + methymenaquinol 7 [extracellular] <=> 2 H2S2O3 [cytosol] + methylmenaquinone 7 [cytosol] | several | - | - | -
Nonpolar-Amino-Acid-Transporting Atpase | L-Tryptophan [extracellular] + H2O [extracellular] + ATP [cytosol] => ADP [cytosol] + Phosphate [cytosol] + L-Tryptophan [cytosol] + H+ [cytosol] | several | 3.6.3.22 | - | -
Fructose transport via PEP:Pyr PTS (f6p generating) (periplasm) | D-Fructose [extracellular] + Phosphoenolpyruvate [cytosol] => Pyruvate [cytosol] + D-fructose-6-phosphate [cytosol] | several | - | - | -
Riboflavin permease | Riboflavin [extracellular] <=> Riboflavin [cytosol] | several | - | - | -
D-Glucose 6-phosphate transport via proton symport | D-glucose-6-phosphate [extracellular] + H+ [extracellular] <=> H+ [cytosol] + D-glucose-6-phosphate [cytosol] | several | - | - | -
Glucose-6-phosphate transport via phosphate antiport | D-glucose-6-phosphate [extracellular] + 2 Phosphate [extracellular] <=> 2 Phosphate [cytosol] + D-glucose-6-phosphate [cytosol] | several | - | - | -
Mg2+-Importing Atpase | Mg [extracellular] + H2O [extracellular] + ATP [cytosol] => ADP [cytosol] + Phosphate [cytosol] + H+ [cytosol] + Mg [cytosol] | several | 3.6.3.2, 7.2.2.m | - | -
Nonpolar-Amino-Acid-Transporting Atpase | L-Valine [extracellular] + H2O [extracellular] + ATP [cytosol] => ADP [cytosol] + Phosphate [cytosol] + H+ [cytosol] + L-Valine [cytosol] | several | 3.6.3.22 | - | -
Choline Transport Via Abc System | Choline [extracellular] + H2O [extracellular] + ATP [cytosol] => ADP [cytosol] + Phosphate [cytosol] + H+ [cytosol] + Choline [cytosol] | several | - | - | -
deoxyadenosine transport via diffusion (extracellular to periplasm) | Deoxyadenosine [extracellular] <=> Deoxyadenosine [cytosol] | several | - | - | -
Cotransport of L-histidine and H+ | 2 L-Histidine [extracellular] + 2 H+ [extracellular] <=> 2 H+ [cytosol] + 2 L-Histidine [cytosol] | several | - | - | -
calcium efflux  via ABC system | Ca2+ [extracellular] + H2O [extracellular] + ATP [cytosol] <=> ADP [cytosol] + Phosphate [cytosol] + Ca2+ [cytosol] + H+ [cytosol] | several | 3.6.3.-, 3.6.3.8, 7.2.2.h | - | -
ATP phosphohydrolase (polar-amino-acid-importing) | H2O [extracellular] + ATP [cytosol] + L-Tyrosine [extracellular] => ADP [cytosol] + Phosphate [cytosol] + H+ [cytosol] + L-Tyrosine [cytosol] | several | 3.6.3.21 | - | -
Folate Transport (Plasma Membrane) | Folate [extracellular] <=> Folate [cytosol] | several | - | - | -
Thiamine Transport Via Abc System | Thiamin [extracellular] + H2O [extracellular] + ATP [cytosol] => ADP [cytosol] + Phosphate [cytosol] + H+ [cytosol] + Thiamin [cytosol] | several | 7.6.2.p | - | -
deoxycytidine transport via diffusion (extracellular to periplasm) | Deoxycytidine [extracellular] <=> Deoxycytidine [cytosol] | several | - | - | -
Cotransport of L-phenylalanine and H+ | 2 L-Phenylalanine [extracellular] + 2 H+ [extracellular] <=> 2 L-Phenylalanine [cytosol] + 2 H+ [cytosol] | several | - | - | -
Chloride/Proton Antiport | 2 Cl- [extracellular] + H+ [extracellular] <=> H+ [cytosol] + 2 Cl- [cytosol] | several | - | - | -
TRANS-RXN-227.cm | Citrulline [extracellular] <=> Citrulline [cytosol] | several | - | - | -
Vitamin B6 Transport (Plasma Membrane) | Pyridoxol [extracellular] <=> Pyridoxol [cytosol] | several | - | - | -
sulfate transport exchange via proton symport | H+ [extracellular] + Sulfite [extracellular] <=> H+ [cytosol] + Sulfite [cytosol] | several | - | - | -
Cotransport of L-methionine and H+ | 2 L-Methionine [extracellular] + 2 H+ [extracellular] <=> 2 L-Methionine [cytosol] + 2 H+ [cytosol] | several | - | - | -
Rxnbwi-115367.Ce | Co2+ [extracellular] + H2O [extracellular] + ATP [cytosol] <=> ADP [cytosol] + Phosphate [cytosol] + H+ [cytosol] + Co2+ [cytosol] | several | - | - | -
Fumarate transport via proton symport (3 H) (periplasm) | 3 H+ [extracellular] + Fumarate [extracellular] <=> 3 H+ [cytosol] + Fumarate [cytosol] | several | - | - | -
Abc-Type Manganese Permease Complex | Mn2+ [extracellular] + H2O [extracellular] + ATP [cytosol] <=> Mn2+ [cytosol] + ADP [cytosol] + Phosphate [cytosol] + H+ [cytosol] | several | 3.6.3.35, 3.A.1.15.-, 7.2.2.c | - | -
Light_rxn_1 | 2 NADPH [cytosol] + O2 [cytosol] + 14 H+ [cytosol] => 2 H2O [extracellular] + 2 NADP [cytosol] + 12 H+ [extracellular] | several | - | - | -
Nicotinamide Transport | Nicotinamide [extracellular] <=> Nicotinamide [cytosol] | several | - | - | -
Cotransport of L-leucine and H+ | 2 H+ [extracellular] + 2 L-Leucine [extracellular] <=> 2 H+ [cytosol] + 2 L-Leucine [cytosol] | several | - | - | -
Cotransport of L-cysteine and H+ | 2 H+ [extracellular] + 2 L-Cysteine [extracellular] <=> 2 H+ [cytosol] + 2 L-Cysteine [cytosol] | several | - | - | -
Cotransport of L-serine and H+ | 2 L-Serine [extracellular] + 2 H+ [extracellular] <=> 2 L-Serine [cytosol] + 2 H+ [cytosol] | several | - | - | -
L-threonine  via sodium symport (periplasm) | L-Threonine [extracellular] + Na+ [extracellular] <=> L-Threonine [cytosol] + Na+ [cytosol] | several | - | - | -
Cotransport of L-glycine and H+ | 2 Glycine [extracellular] + 2 H+ [extracellular] <=> 2 Glycine [cytosol] + 2 H+ [cytosol] | several | - | - | -
Trans-Rxnbwi-115362.Ce.Maizeexp.Asn_Asn | L-Asparagine [extracellular] <=> L-Asparagine [cytosol] | several | - | - | -
Cotransport of L-alanine and H+ | 2 L-Alanine [extracellular] + 2 H+ [extracellular] <=> 2 L-Alanine [cytosol] + 2 H+ [cytosol] | several | - | - | -
aspartate-glutamate peroxisomal shuttle | L-Glutamate [extracellular] + L-Aspartate [extracellular] <=> L-Glutamate [cytosol] + L-Aspartate [cytosol] | several | - | - | -
sodium independent glutamine/arginine exchange | L-Arginine [extracellular] + L-Glutamine [extracellular] <=> L-Arginine [cytosol] + L-Glutamine [cytosol] | several | - | - | -
Nonpolar-Amino-Acid-Transporting Atpase | L-Isoleucine [extracellular] + H2O [extracellular] + ATP [cytosol] => ADP [cytosol] + Phosphate [cytosol] + H+ [cytosol] + L-Isoleucine [cytosol] | several | 3.6.3.22 | - | -
Atp Phosphohydrolase (Polar-Amino-Acid-Importing) | L-Lysine [extracellular] + H2O [extracellular] + ATP [cytosol] => ADP [cytosol] + Phosphate [cytosol] + L-Lysine [cytosol] + H+ [cytosol] | several | 3.6.3.21 | - | -